6-hydroxymethyl-dihydropterin diphosphate biosynthesis I in an organism or community that the file does not name
Subsystem of TRUNC_100 (petemeng/metagenomics-best-practices), a genome-scale metabolic model of an organism or community that the file does not name. It holds 6 reactions and 1 gene.

reaction | equation | compartment | EC | gene rule | PMID
rxn00299_c0: GTP 7,8-8,9-dihydrolase | H2O + GTP => 2 H+ + Formate + 7,8-Dihydroneopterin 3'-triphosphate | cytosol | 3.5.4.16 | TRUNC_100__k141_40894_15 | -
rxn03419_c0: formamidopyrimidine nucleoside triphosphate amidohydrolase | H2O + Formamidopyrimidine nucleoside triphosphate <=> H+ + Formate + 2,5-Diaminopyrimidine nucleoside triphosphate | cytosol | 3.5.4.16 | TRUNC_100__k141_40894_15 | -
rxn03421_c0: 2,5-Diaminopyrimidine nucleoside triphosphate mutase | 2,5-Diaminopyrimidine nucleoside triphosphate <=> 2,5-Diamino-6-(5'-triphosphoryl-3',4'-trihydroxy-2'-oxopentyl)- amino-4-oxopyrimidine | cytosol | 3.5.4.16 | TRUNC_100__k141_40894_15 | -
rxn03174_c0: 2-Amino-4-hydroxy-6-(erythro-1,2,3-trihydroxypropyl) dihydropteridine triphosphate hydrolase | 2,5-Diamino-6-(5'-triphosphoryl-3',4'-trihydroxy-2'-oxopentyl)- amino-4-oxopyrimidine => H2O + 7,8-Dihydroneopterin 3'-triphosphate | cytosol | 3.5.4.16 | TRUNC_100__k141_40894_15 | -
rxn00302_c0: GTP 8,9-hydrolase | H2O + GTP => H+ + Formamidopyrimidine nucleoside triphosphate | cytosol | 3.5.4.16 | TRUNC_100__k141_40894_15 | -
rxn02504_c0: 2-amino-4-hydroxy-6-(D-erythro-1,2,3-trihydroxypropyl)-7,8-dihydropteridine glycolaldehyde-lyase | Dihydroneopterin => Glycolaldehyde + 6-hydroxymethyl dihydropterin | cytosol | 4.1.2.25 | - | -